metabolic-reactions (AgileBioFoundry/synelcyc): L-methionine biosynthesis I
Organism: an organism or community that the file does not name
6 reactions.
The model file names no subsystems; reactions are grouped by the subsystem or pathway that their identifiers have in BiGG, VMH, KEGG or MetaCyc, so a group may be only a fragment of its pathway.

reaction | equation | compartment | EC | gene rule | PMID
HOMSUCTRAN-RXN: Succinyl-CoA:L-homoserine O-succinyltransferase | L-homoserine + succinyl-CoA → O-succinyl-L-homoserine + coenzyme A | CCO-CYTOSOL | 2.3.1.46 | - | -
O-SUCCHOMOSERLYASE-RXN: 4-O-succinyl-L-homoserine:L-cysteine S-(3-amino-3-carboxypropyl)transferase | L-cysteine + O-succinyl-L-homoserine → H+ + succinate + L-cystathionine | CCO-CYTOSOL | 2.5.1.48 | - | -
RXN-15131 | L-cystathionine → H+ + 2-aminoprop-2-enoate + L-homocysteine | CCO-CYTOSOL | - | - | -
HOMOCYSMET-RXN: 5-methyltetrahydropteroyltri-L-glutamate:L-homocysteine S-methyltransferase | N5-methyl--tetrahydropteroyl tri-L-glutamate + L-homocysteine → tetrahydropteroyl tri-L-glutamate + L-methionine | CCO-CYTOSOL | 2.1.1.14 | - | -
RXN-15124 | 2-aminoprop-2-enoate → 2-iminopropanoate | CCO-CYTOSOL | - | - | -
RXN-15127 | H+ + 2-iminopropanoate + H2O → pyruvate + ammonium | CCO-CYTOSOL | 3.5.99.10 | - | -